One subsystem of lane122s000525_bin.1.p (franciscozorrilla/soil_auxo), a genome-scale metabolic model of an organism or community that the file does not name: 15 reactions and 9 genes.
The model file names no subsystems; reactions are grouped by the subsystem or pathway that their identifiers have in BiGG, VMH, KEGG or MetaCyc, so a group may be only a fragment of its pathway.

1. Anthranilate synthase, EC 4.1.3.27
   Chorismate + L-Glutamine -> Anthranilate + L-Glutamate + H+ + Pyruvate  (cytosol)
   Genes: NODE_1_length_1426817_cov_212_160511_1176
   Rhea 21732, 21733; KEGG R00986; MetaNetX MNXR95843

2. Anthranilate phosphoribosyltransferase, EC 2.4.2.18
   Anthranilate + 5-Phospho-alpha-D-ribose 1-diphosphate -> Diphosphate + N-(5-Phospho-D-ribosyl)anthranilate  (cytosol)
   Rhea 11768, 11769; KEGG R01073; MetaNetX MNXR95842

3. Phosphoribosylanthranilate isomerase (irreversible), EC 5.3.1.24
   N-(5-Phospho-D-ribosyl)anthranilate -> 1-(2-Carboxyphenylamino)-1-deoxy-D-ribulose 5-phosphate  (cytosol)
   Genes: NODE_1_length_1426817_cov_212_160511_257
   Rhea 21540, 21541; KEGG R03509; MetaNetX MNXR103156

4. Indole-3-glycerol-phosphate synthase, EC 4.1.1.48
   1-(2-Carboxyphenylamino)-1-deoxy-D-ribulose 5-phosphate + H+ -> C'-(3-Indolyl)-glycerol 3-phosphate + CO2 + H2O  (cytosol)
   Genes: NODE_1_length_1426817_cov_212_160511_257
   Rhea 23476, 23477; KEGG R03508; MetaNetX MNXR100814

5. Tryptophan synthase (indoleglycerol phosphate), EC 4.2.1.20
   C'-(3-Indolyl)-glycerol 3-phosphate + L-Serine -> Glyceraldehyde 3-phosphate + H2O + L-Tryptophan  (cytosol)
   Rhea 10532, 10533; KEGG R02722; MetaNetX MNXR104343

6. Phenylalanine transaminase, EC 2.6.1.1, 2.6.1.5, 2.6.1.57, 2.6.1.9
   2-Oxoglutarate + L-Phenylalanine <-> L-Glutamate + Phenylpyruvate  (cytosol)
   Genes: NODE_1_length_1426817_cov_212_160511_391 or NODE_1_length_1426817_cov_212_160511_720 or NODE_8_length_82396_cov_215_063509_43
   Rhea 25152, 25153; KEGG R00694; MetaNetX MNXR126234

7. Tyrosine transaminase, EC 2.6.1.1, 2.6.1.5, 2.6.1.57, 2.6.1.9
   2-Oxoglutarate + L-Tyrosine <-> 3-(4-Hydroxyphenyl)pyruvate + L-Glutamate  (cytosol)
   Genes: NODE_1_length_1426817_cov_212_160511_720 or NODE_8_length_82396_cov_215_063509_43
   Rhea 15093, 15094; KEGG R00734; MetaNetX MNXR105000

8. Tyrosine transaminase  irreversible, EC 2.6.1.1, 2.6.1.5, 2.6.1.57, 2.6.1.9
   3-(4-Hydroxyphenyl)pyruvate + L-Glutamate -> 2-Oxoglutarate + L-Tyrosine  (cytosol)
   Genes: NODE_1_length_1426817_cov_212_160511_391
   Rhea 15093, 15094; KEGG R00734; MetaNetX MNXR105000

9. Chorismate mutase, EC 5.4.99.5
   Chorismate -> Prephenate  (cytosol)
   Genes: NODE_1_length_1426817_cov_212_160511_644
   Rhea 13897, 13898; KEGG R01715; MetaNetX MNXR96708

10. Prephenate dehydrogenase, EC 1.3.1.12
   NAD+ + Prephenate -> 3-(4-Hydroxyphenyl)pyruvate + CO2 + NADH  (cytosol)
   Genes: NODE_1_length_1426817_cov_212_160511_644 or NODE_4_length_385102_cov_158_134500_15
   Rhea 13869, 13870; KEGG R01728; MetaNetX MNXR103121

11. 3-deoxy-D-arabino-heptulosonate 7-phosphate synthetase, EC 2.5.1.54
   D-Erythrose 4-phosphate + H2O + Phosphoenolpyruvate -> 2-Dehydro-3-deoxy-D-arabino-heptonate 7-phosphate + Phosphate  (cytosol)
   Genes: NODE_4_length_385102_cov_158_134500_216
   Rhea 14717, 14718; KEGG R01826; MetaNetX MNXR97218

12. 3-dehydroquinate synthase, EC 4.2.3.4
   2-Dehydro-3-deoxy-D-arabino-heptonate 7-phosphate -> 3-Dehydroquinate + Phosphate  (cytosol)
   Rhea 21968, 21969; KEGG R03083; MetaNetX MNXR97447

13. 3-dehydroquinate dehydratase, irreversible, EC 4.2.1.10
   3-Dehydroquinate -> 3-Dehydroshikimate + H2O  (cytosol)
   Rhea 21096, 21097; KEGG R03084; MetaNetX MNXR97449

14. Shikimate dehydrogenase, EC 1.1.1.25, 1.1.1.282
   3-Dehydroshikimate + H+ + NADPH <-> NADP+ + Shikimate  (cytosol)
   Genes: NODE_1_length_1426817_cov_212_160511_793
   Rhea 17737, 17738; KEGG R02413; MetaNetX MNXR104378

15. Shikimate kinase, EC 2.7.1.71
   ATP + Shikimate -> ADP + H+ + Shikimate 5-phosphate  (cytosol)
   Rhea 13121, 13122; KEGG R02412; MetaNetX MNXR104379

Genes: NODE_1_length_1426817_cov_212_160511_1176, NODE_1_length_1426817_cov_212_160511_644, NODE_4_length_385102_cov_158_134500_216, NODE_1_length_1426817_cov_212_160511_257, NODE_1_length_1426817_cov_212_160511_391, NODE_1_length_1426817_cov_212_160511_720, NODE_8_length_82396_cov_215_063509_43, NODE_4_length_385102_cov_158_134500_15, NODE_1_length_1426817_cov_212_160511_793

Subsystem: Tyrosine, Tryptophan, and Phenylalanine Metabolism